Pathway: Porphyrin metabolism - Lacticaseibacillus rhamnosus Lc 705
KEGG pathway lrl00860
Organism: Lacticaseibacillus rhamnosus Lc 705 (Prokaryotes > Bacteria > Bacilli > Lacticaseibacillus)
The steps and any description are KEGG's general ones. This genome's genes are matched to them by orthology.
Class: Metabolism > Metabolism of cofactors and vitamins

## Reactions
- Coproporphyrinogen III => Protoporphyrinogen IX. Coproporphyrinogen III + 2 S-Adenosyl-L-methionine <=> Protoporphyrinogen IX + 2 CO2 + 2 L-Methionine + 2 5'-Deoxyadenosine (R06895, EC 1.3.98.3). Catalysed by oxygen-independent coproporphyrinogen III oxidase: hemN (LC705_01588).
- Protoporphyrin => Heme. Protoporphyrin + Fe2+ <=> Heme + 2 H+ (R00310, EC 4.98.1.1). Catalysed by protoporphyrin/coproporphyrin ferrochelatase: hemH (LC705_01974).
- Cob(II)yrinate a,c diamide => Adenosyl cobyrinate a,c diamide. 2 ATP + 2 Cob(II)yrinate a,c diamide + [Reduced NADPH---hemoprotein reductase] <=> 2 Triphosphate + 2 Adenosyl cobyrinate a,c diamide + [Oxidized NADPH---hemoprotein reductase] (R12184, EC 2.5.1.17). Catalysed by cob(I)alamin adenosyltransferase: yvqK (LC705_02283).
- Coproporphyrin III => Fe-coproporphyrin III. Fe-coproporphyrin III + 2 H+ <=> Coproporphyrin III + Fe2+ (R11329, EC 4.99.1.9). Catalysed by protoporphyrin/coproporphyrin ferrochelatase: hemH.
- Cob(I)yrinate a,c diamide => Adenosyl cobyrinate a,c diamide. Cob(I)yrinate a,c diamide + ATP <=> Adenosyl cobyrinate a,c diamide + Triphosphate (R05220, EC 2.5.1.17). Catalysed by cob(I)alamin adenosyltransferase: yvqK.
- Bilirubin beta-diglucuronide => D-Urobilinogen. Bilirubin beta-diglucuronide + 2 H2O + 3 Reduced acceptor <=> D-Urobilinogen + 2 D-Glucuronate + 3 Acceptor (R04979, EC 3.2.1.31). Catalysed by beta-glucuronidase: uidA (LC705_00042).
- Cob(I)alamin => Cobamide coenzyme. ATP + Cob(I)alamin <=> Triphosphate + Cobamide coenzyme (R01492, EC 2.5.1.17). Catalysed by cob(I)alamin adenosyltransferase: yvqK.
- Cobinamide => Adenosyl cobinamide. ATP + Cobinamide <=> Triphosphate + Adenosyl cobinamide (R07268, EC 2.5.1.17). Catalysed by cob(I)alamin adenosyltransferase: yvqK.
